# Metabolic pathways - Rickettsia massiliae MTU5 (part 2 of 2)
KEGG pathway rms01100
Organism: Rickettsia massiliae MTU5 (Prokaryotes > Bacteria > Alphaproteobacteria > Rickettsia)
Genes are placed on KEGG's reference pathway by orthology. The organism may not use every step.

Further reactions:
* Propanoyl-CoA <=> (S)-Methylmalonyl-CoA. ATP + Propanoyl-CoA + HCO3- <=> ADP + Orthophosphate + (S)-Methylmalonyl-CoA (R01859, EC 6.4.1.3). Catalysed by propionyl-CoA carboxylase alpha subunit: accC (RMA_0985); propionyl-CoA carboxylase beta subunit: pccB (RMA_0986).
* D-Ribose 5-phosphate <=> D-Ribulose 5-phosphate (R01056, EC 5.3.1.6). Catalysed by ribose 5-phosphate isomerase B: lacA (RMA_0411).
* Dihydropteroate <=> Dihydrofolate. ATP + Dihydropteroate + L-Glutamate <=> ADP + Orthophosphate + Dihydrofolate (R02237, EC 6.3.2.12, 6.3.2.17). Catalysed by dihydrofolate synthase / folylpolyglutamate synthase: folC (RMA_0687).
* 5'-Methylthioadenosine <=> S-Methyl-5-thio-D-ribose 1-phosphate. 5'-Methylthioadenosine + Orthophosphate <=> Adenine + S-Methyl-5-thio-D-ribose 1-phosphate (R01402, EC 2.4.2.28). Catalysed by purine-nucleoside/S-methyl-5'-thioadenosine phosphorylase / adenosine deaminase: RMA_0677.
* 1-(5-Phospho-D-ribosyl)-5-amino-4-imidazolecarboxylate <=> 1-(5'-Phosphoribosyl)-5-amino-4-(N-succinocarboxamide)-imidazole. ATP + 1-(5-Phospho-D-ribosyl)-5-amino-4-imidazolecarboxylate + L-Aspartate <=> ADP + Orthophosphate + 1-(5'-Phosphoribosyl)-5-amino-4-(N-succinocarboxamide)-imidazole (R04591, EC 6.3.2.6). Catalysed by phosphoribosylaminoimidazole-succinocarboxamide synthase: purC (RMA_0302).
* trans-Anhydromevalonate 5-phosphate <=> Isopentenyl phosphate. trans-Anhydromevalonate 5-phosphate <=> Isopentenyl phosphate + CO2 (R12895, EC 4.1.1.126). Catalysed by flavin prenyltransferase: ubiX.
* Isopentenyl diphosphate <=> Dimethylallyl diphosphate (R01123, EC 5.3.3.2). Catalysed by isopentenyl-diphosphate Delta-isomerase: fni (RMA_0766).
* 3-Methyl-2-oxobutanoic acid <=> L-Valine. L-Valine + 2-Oxoglutarate <=> 3-Methyl-2-oxobutanoic acid + L-Glutamate (R01214, EC 2.6.1.42). Catalysed by branched-chain amino acid aminotransferase: ilvE (RMA_0609).
* (S)-3-Methyl-2-oxopentanoic acid <=> L-Isoleucine. L-Isoleucine + 2-Oxoglutarate <=> (S)-3-Methyl-2-oxopentanoic acid + L-Glutamate (R02199, EC 2.6.1.42). Catalysed by branched-chain amino acid aminotransferase: ilvE.
* 5-Oxopentanoate <=> Glutarate. 5-Oxopentanoate + NAD+ + H2O <=> Glutarate + NADH + H+ (R02401, EC 1.2.1.20). Catalysed by succinate-semialdehyde dehydrogenase / glutarate-semialdehyde dehydrogenase: gabD (RMA_0633).
* Glycine <=> Ammonia. Glycine + Tetrahydrofolate + NAD+ <=> 5,10-Methylenetetrahydrofolate + Ammonia + CO2 + NADH + H+ (R01221, EC 1.4.1.27). Catalysed by dihydrolipoyl dehydrogenase: lpdA2, lpdA1.
* Guanosine <=> alpha-D-Ribose 1-phosphate. Guanosine + Orthophosphate <=> Guanine + alpha-D-Ribose 1-phosphate (R02147, EC 2.4.2.1). Catalysed by purine-nucleoside/S-methyl-5'-thioadenosine phosphorylase / adenosine deaminase: RMA_0677.
* Demethylmenaquinol <=> Menaquinol. Demethylmenaquinol + S-Adenosyl-L-methionine <=> Menaquinol + S-Adenosyl-L-homocysteine (R09736, EC 2.1.1.163). Catalysed by demethylmenaquinone methyltransferase / 2-methoxy-6-polyprenyl-1,4-benzoquinol methylase: ubiE.
* UDP-glucose <=> UDP-glucuronate. UDP-glucose + H2O + 2 NAD+ <=> UDP-glucuronate + 2 NADH + 2 H+ (R00286, EC 1.1.1.22). Catalysed by UDPglucose 6-dehydrogenase: udg (RMA_1229).
* Coproporphyrin III <=> Fe-coproporphyrin III. Fe-coproporphyrin III + 2 H+ <=> Coproporphyrin III + Fe2+ (R11329, EC 4.99.1.9). Catalysed by protoporphyrin/coproporphyrin ferrochelatase: hemH.
* (Z)-But-2-ene-1,2,3-tricarboxylate <=> (2S,3R)-3-Hydroxybutane-1,2,3-tricarboxylate. (2S,3R)-3-Hydroxybutane-1,2,3-tricarboxylate <=> (Z)-But-2-ene-1,2,3-tricarboxylate + H2O (R04425, EC 4.2.1.99). Catalysed by aconitate hydratase A / 2-methylisocitrate dehydratase: acnA.
* L-Leucine <=> 4-Methyl-2-oxopentanoate. L-Leucine + 2-Oxoglutarate <=> 4-Methyl-2-oxopentanoate + L-Glutamate (R01090, EC 2.6.1.42). Catalysed by branched-chain amino acid aminotransferase: ilvE.
* D-Mannose 6-phosphate <=> D-Mannose 1-phosphate (R01818, EC 5.4.2.8). Catalysed by phosphomannomutase: exoC (RMA_0664).
* Oxaloacetate <=> L-Aspartate. L-Aspartate + 2-Oxoglutarate <=> Oxaloacetate + L-Glutamate (R00355, EC 2.6.1.1). Catalysed by aspartate aminotransferase: aatA (RMA_0127).
* Glycine <=> 5-Aminolevulinate. Succinyl-CoA + Glycine <=> 5-Aminolevulinate + CoA + CO2 (R00830, EC 2.3.1.37). Catalysed by 5-aminolevulinate synthase: hemA (RMA_1326).
* N-Acetyl-L-glutamate <=> N-Acetyl-L-glutamate 5-phosphate. ATP + N-Acetyl-L-glutamate <=> ADP + N-Acetyl-L-glutamate 5-phosphate (R02649, EC 2.7.2.8). Catalysed by acetylglutamate kinase: argB (RMA_0143).
* Anthraniloyl-CoA <=> 2-Methylquinolin-4-ol. Anthraniloyl-CoA + 2 Malonyl-CoA <=> 2-Methylquinolin-4-ol + 3 CO2 + 3 CoA (R12049, EC 2.3.1.-). Catalysed by acyl carrier protein: acpP (RMA_1205).
* Adenosine <=> Inosine. Adenosine + H2O <=> Inosine + Ammonia (R01560, EC 3.5.4.4). Catalysed by purine-nucleoside/S-methyl-5'-thioadenosine phosphorylase / adenosine deaminase: RMA_0677.
* Inosine <=> Hypoxanthine. Inosine + Orthophosphate <=> Hypoxanthine + alpha-D-Ribose 1-phosphate (R01863, EC 2.4.2.1). Catalysed by purine-nucleoside/S-methyl-5'-thioadenosine phosphorylase / adenosine deaminase: RMA_0677.
* 7,8-Dihydroneopterin 3'-triphosphate <=> 6-Pyruvoyltetrahydropterin. 7,8-Dihydroneopterin 3'-triphosphate <=> 6-Pyruvoyltetrahydropterin + Triphosphate (R04286, EC 4.2.3.12). Catalysed by 6-pyruvoyltetrahydropterin/6-carboxytetrahydropterin synthase: RMA_0237.
* N-Acetyl-alpha-D-glucosamine 1-phosphate <=> UDP-N-acetyl-alpha-D-glucosamine. UTP + N-Acetyl-alpha-D-glucosamine 1-phosphate <=> Diphosphate + UDP-N-acetyl-alpha-D-glucosamine (R00416, EC 2.7.7.23). Catalysed by UDP-N-acetylglucosamine pyrophosphorylase: glmU (RMA_0774).
* UDP-N-acetyl-alpha-D-glucosamine <=> UDP-N-acetyl-3-(1-carboxyvinyl)-D-glucosamine. Phosphoenolpyruvate + UDP-N-acetyl-alpha-D-glucosamine <=> UDP-N-acetyl-3-(1-carboxyvinyl)-D-glucosamine + Orthophosphate (R00660, EC 2.5.1.7). Catalysed by UDP-N-acetylglucosamine 1-carboxyvinyltransferase: murA (RMA_0916).
* UDP-N-acetyl-3-(1-carboxyvinyl)-D-glucosamine <=> UDP-N-acetylmuramate. UDP-N-acetylmuramate + NAD+ <=> UDP-N-acetyl-3-(1-carboxyvinyl)-D-glucosamine + NADH + H+ (R03191, EC 1.3.1.98). Catalysed by UDP-N-acetylmuramate dehydrogenase: murB (RMA_0340).
* UDP-N-acetyl-3-(1-carboxyvinyl)-D-glucosamine <=> UDP-N-acetylmuramate. UDP-N-acetylmuramate + NADP+ <=> UDP-N-acetyl-3-(1-carboxyvinyl)-D-glucosamine + NADPH + H+ (R03192, EC 1.3.1.98). Catalysed by UDP-N-acetylmuramate dehydrogenase: murB.
* Ammonia <=> L-Glutamine. ATP + L-Glutamate + Ammonia <=> ADP + Orthophosphate + L-Glutamine (R00253, EC 6.3.1.2). Catalysed by glutamine synthetase: glnA (RMA_0676).
* (2R)-3-Sulfolactate <=> 3-Sulfopyruvate. (2R)-3-Sulfolactate + NAD+ <=> 3-Sulfopyruvate + NADH + H+ (R07136, EC 1.1.1.37). Catalysed by malate dehydrogenase: mdh.
* L-Tyrosine <=> 3-(4-Hydroxyphenyl)pyruvate. L-Tyrosine + 2-Oxoglutarate <=> 3-(4-Hydroxyphenyl)pyruvate + L-Glutamate (R00734, EC 2.6.1.1). Catalysed by aspartate aminotransferase: aatA.
* Dephospho-CoA <=> CoA. ATP + Dephospho-CoA <=> ADP + CoA (R00130, EC 2.7.1.24). Catalysed by dephospho-CoA kinase: coaE (RMA_1148).
* 1D-myo-Inositol 3-phosphate <=> myo-Inositol. 1D-myo-Inositol 3-phosphate + H2O <=> myo-Inositol + Orthophosphate (R01187, EC 3.1.3.25). Catalysed by myo-inositol-1(or 4)-monophosphatase: suhB (RMA_0330).
* Dihydrolipoylprotein <=> Lipoylprotein. Dihydrolipoylprotein + NAD+ <=> Lipoylprotein + NADH + H+ (R03815, EC 1.8.1.4). Catalysed by dihydrolipoyl dehydrogenase: lpdA2, lpdA1.
* UDP-alpha-D-galactose <=> UDP-glucose. UDP-glucose <=> UDP-alpha-D-galactose (R00291, EC 5.1.3.2). Catalysed by UDP-glucose 4-epimerase: capD (RMA_0474).
* 1-Acyl-sn-glycerol 3-phosphate <=> Phosphatidate. Phosphatidate + CoA <=> 1-Acyl-sn-glycerol 3-phosphate + Acyl-CoA (R02241, EC 2.3.1.51). Catalysed by 1-acyl-sn-glycerol-3-phosphate acyltransferase: plsC (RMA_0804).
* dTDP-4-dehydro-beta-L-rhamnose <=> dTDP-L-rhamnose. dTDP-L-rhamnose + NADP+ <=> dTDP-4-dehydro-beta-L-rhamnose + NADPH + H+ (R02777, EC 1.1.1.133). Catalysed by dTDP-4-dehydrorhamnose reductase: RMA_0473.
* UDP-2-acetamido-2,6-dideoxy-beta-L-talose <=> UDP-N-acetyl-beta-L-fucosamine (R10676, EC 5.1.3.28). Catalysed by UDP-N-acetyl-L-fucosamine synthase: rffE (RMA_0475).
* Phenylpyruvate <=> L-Phenylalanine. L-Phenylalanine + 2-Oxoglutarate <=> Phenylpyruvate + L-Glutamate (R00694, EC 2.6.1.1). Catalysed by aspartate aminotransferase: aatA.
* Succinate semialdehyde <=> Succinate. Succinate semialdehyde + NAD+ + H2O <=> Succinate + NADH + H+ (R00713, EC 1.2.1.16). Catalysed by succinate-semialdehyde dehydrogenase / glutarate-semialdehyde dehydrogenase: gabD.
* Succinate semialdehyde <=> Succinate. Succinate semialdehyde + NADP+ + H2O <=> Succinate + NADPH + H+ (R00714, EC 1.2.1.16, 1.2.1.79). Catalysed by succinate-semialdehyde dehydrogenase / glutarate-semialdehyde dehydrogenase: gabD.
* Ubiquinone + NADH + H+ => Ubiquinol + NAD+. Ubiquinone + NADH + H+ + 4 H+ <=> Ubiquinol + NAD+ + 4 H+ (R11945, EC 7.1.1.2). Catalysed by NADH-quinone oxidoreductase subunit A: nuoA (RMA_0504); NADH-quinone oxidoreductase subunit B: nuoB (RMA_0503); NADH-quinone oxidoreductase subunit C: nuoC (RMA_0502); NADH-quinone oxidoreductase subunit D: nuoD (RMA_0501); NADH-quinone oxidoreductase subunit E: nuoE (RMA_0499); NADH-quinone oxidoreductase subunit F: nuoF (RMA_0162); NADH-quinone oxidoreductase subunit G: nuoG (RMA_1248); NADH-quinone oxidoreductase subunit H: nuoH (RMA_1247); NADH-quinone oxidoreductase subunit I: nuoI (RMA_1246); NADH-quinone oxidoreductase subunit J: nuoJ (RMA_1241); NADH-quinone oxidoreductase subunit K: nuoK (RMA_1242); NADH-quinone oxidoreductase subunit L: nuoL1 (RMA_1243); NADH-quinone oxidoreductase subunit M: nuoM (RMA_1244); NADH-quinone oxidoreductase subunit N: nuoN1 (RMA_0834).
* D-Ribose 5-phosphate <=> 5-Phospho-alpha-D-ribose 1-diphosphate. ATP + D-Ribose 5-phosphate <=> AMP + 5-Phospho-alpha-D-ribose 1-diphosphate (R01049, EC 2.7.6.1). Catalysed by ribose-phosphate pyrophosphokinase: prs (RMA_0133).
* 2-Oxoadipate <=> Glutaryl-CoA. 2-Oxoadipate + CoA + NAD+ <=> Glutaryl-CoA + CO2 + NADH + H+ (R01933, EC 1.2.1.-). Catalysed by dihydrolipoyl dehydrogenase: lpdA2, lpdA1; 2-oxoglutarate dehydrogenase E2 component (dihydrolipoamide succinyltransferase): sucB.
* Malonyl-[acyl-carrier protein] + Hexadecanoyl-[acp] <=> 3-Oxostearoyl-[acp]. Hexadecanoyl-[acp] + Malonyl-[acyl-carrier protein] <=> 3-Oxostearoyl-[acp] + Acyl-carrier protein + CO2 (R07762, EC 2.3.1.179). Catalysed by 3-oxoacyl-[acyl-carrier-protein] synthase II: fabF.
* 3-Oxostearoyl-[acp] <=> (3R)-3-Hydroxyoctadecanoyl-[acyl-carrier protein]. 3-Oxostearoyl-[acp] + NADPH + H+ <=> (3R)-3-Hydroxyoctadecanoyl-[acyl-carrier protein] + NADP+ (R07763, EC 1.1.1.100). Catalysed by 3-oxoacyl-[acyl-carrier protein] reductase: fabG.
* (3R)-3-Hydroxyoctadecanoyl-[acyl-carrier protein] <=> (2E)-Octadecenoyl-[acp]. (3R)-3-Hydroxyoctadecanoyl-[acyl-carrier protein] <=> (2E)-Octadecenoyl-[acp] + H2O (R07764, EC 2.3.1.-, 4.2.1.-). Catalysed by 3-hydroxyacyl-[acyl-carrier-protein] dehydratase: fabZ.
* (2E)-Octadecenoyl-[acp] <=> Octadecanoyl-[acyl-carrier protein]. (2E)-Octadecenoyl-[acp] + NADH + H+ <=> Octadecanoyl-[acyl-carrier protein] + NAD+ (R07765, EC 1.3.1.9). Catalysed by enoyl-[acyl-carrier protein] reductase I: fabI.
* CoA <=> Acyl-carrier protein. CoA + Apo-[acyl-carrier protein] <=> Adenosine 3',5'-bisphosphate + Acyl-carrier protein (R01625, EC 2.7.8.7). Catalysed by holo-[acyl-carrier protein] synthase: acpS (RMA_0914).
* Acetoacetyl-CoA <=> Acetoacetate. Succinyl-CoA + Acetoacetate <=> Succinate + Acetoacetyl-CoA (R00410, EC 2.8.3.5). Catalysed by 3-oxoacid CoA-transferase subunit A: scoA (RMA_0937); 3-oxoacid CoA-transferase subunit B: scoB (RMA_0938).
* (R)-3-Hydroxybutanoyl-CoA <=> Poly-beta-hydroxybutyrate. n (R)-3-Hydroxybutanoyl-CoA <=> Poly-beta-hydroxybutyrate + n CoA (R04254, EC 2.3.1.304). Catalysed by poly[(R)-3-hydroxyalkanoate] polymerase subunit PhaC: phbC (RMA_1165).
* Poly-beta-hydroxybutyrate <=> (R)-3-((R)-3-Hydroxybutanoyloxy)butanoate. Poly-beta-hydroxybutyrate + H2O <=> Poly[(R)-3-hydroxybutanoate]x + (R)-3-((R)-3-Hydroxybutanoyloxy)butanoate (R05118, EC 3.1.1.75). Catalysed by poly(3-hydroxybutyrate) depolymerase: RMA_1076.
* 2-Oxoglutarate <=> L-Glutamate. L-Glutamate + NAD+ + H2O <=> 2-Oxoglutarate + Ammonia + NADH + H+ (R00243, EC 1.4.1.2). Catalysed by glutamate dehydrogenase: RMA_1197.
* (4R)-4-Hydroxy-2-oxoglutarate <=> L-erythro-4-Hydroxyglutamate. L-erythro-4-Hydroxyglutamate + 2-Oxoglutarate <=> (4R)-4-Hydroxy-2-oxoglutarate + L-Glutamate (R05052, EC 2.6.1.1). Catalysed by aspartate aminotransferase: aatA.
* alpha-D-Ribose 1,2-cyclic phosphate 5-phosphate <=> D-Ribose 1,5-bisphosphate. alpha-D-Ribose 1,2-cyclic phosphate 5-phosphate + H2O <=> D-Ribose 1,5-bisphosphate (R10205, EC 3.1.4.55). Catalysed by phosphoribosyl 1,2-cyclic phosphate phosphodiesterase: phnP (RMA_1364).
* Pyruvate <=> Acetyl-CoA. Pyruvate + CoA + NAD+ <=> Acetyl-CoA + CO2 + NADH + H+ (R00209, EC 1.2.1.104). Catalysed by pyruvate dehydrogenase E1 component subunit alpha: pdhA (RMA_0354); pyruvate dehydrogenase E1 component subunit beta: pdhB (RMA_0355); dihydrolipoyl dehydrogenase: lpdA2, lpdA1; pyruvate dehydrogenase E2 component (dihydrolipoyllysine-residue acetyltransferase): pdhC (RMA_0702).
* L-Cysteate <=> 3-Sulfopyruvate. L-Cysteate + 2-Oxoglutarate <=> 3-Sulfopyruvate + L-Glutamate (R02433, EC 2.6.1.1). Catalysed by aspartate aminotransferase: aatA.
* D-Alanine <=> D-Alanyl-D-alanine. ATP + 2 D-Alanine <=> ADP + Orthophosphate + D-Alanyl-D-alanine (R01150, EC 6.3.2.4). Catalysed by D-alanine-D-alanine ligase: ddlB (RMA_0341).
* 3-Sulfinylpyruvate <=> 3-Sulfino-L-alanine. 3-Sulfino-L-alanine + 2-Oxoglutarate <=> 3-Sulfinylpyruvate + L-Glutamate (R02619, EC 2.6.1.1). Catalysed by aspartate aminotransferase: aatA.
* L-Cysteine + [Enzyme]-cysteine <=> [Enzyme]-S-sulfanylcysteine. [Enzyme]-cysteine + L-Cysteine <=> [Enzyme]-S-sulfanylcysteine + L-Alanine (R07460, EC 2.8.1.7). Catalysed by cysteine desulfurase: iscS (RMA_0823), spl1 (RMA_0824).
* Mercaptopyruvate <=> L-Cysteine. L-Cysteine + 2-Oxoglutarate <=> Mercaptopyruvate + Glutamate (R00896, EC 2.6.1.1). Catalysed by aspartate aminotransferase: aatA.
* 2-Oxoglutarate <=> Succinyl-CoA. 2-Oxoglutarate + CoA + NAD+ <=> Succinyl-CoA + CO2 + NADH + H+ (R08549, EC 1.2.1.105). Catalysed by 2-oxoglutarate dehydrogenase E1 component: sucA; dihydrolipoyl dehydrogenase: lpdA2, lpdA1; 2-oxoglutarate dehydrogenase E2 component (dihydrolipoamide succinyltransferase): sucB.
* Phosphatidylcholine <=> Phosphatidate. Phosphatidylcholine + H2O <=> Phosphatidate + Choline (R01310, EC 3.1.4.4). Catalysed by phospholipase D: pldA (RMA_1289).
* Mandelonitrile <=> Prunasin. Prunasin + H2O <=> Mandelonitrile + D-Glucose (R02558, EC 3.2.1.21). Catalysed by beta-glucosidase: RMA_1121.
* Prunasin <=> Amygdalin. Prunasin + D-Glucose <=> Amygdalin + H2O (R02985, EC 3.2.1.21). Catalysed by beta-glucosidase: RMA_1121.
* Quercetin <=> Isoquercitrin. Isoquercitrin + H2O <=> Quercetin + beta-D-Glucose (R13065, EC 3.2.1.21). Catalysed by beta-glucosidase: RMA_1121.
* Itaconate <=> Itaconyl-CoA. ATP + Itaconate + CoA <=> ADP + Orthophosphate + Itaconyl-CoA (R02404, EC 6.2.1.5). Catalysed by succinyl-CoA synthetase alpha subunit: sucD; succinyl-CoA synthetase beta subunit: sucC.
* Guanosine 3'-diphosphate 5'-triphosphate <=> Guanosine 3',5'-bis(diphosphate). Guanosine 3'-diphosphate 5'-triphosphate + H2O <=> Guanosine 3',5'-bis(diphosphate) + Orthophosphate (R03409, EC 3.6.1.11, 3.6.1.40). Catalysed by exopolyphosphatase / guanosine-5'-triphosphate,3'-diphosphate pyrophosphatase: gppA (RMA_0403).
* Guanosine 3',5'-bis(diphosphate) <=> GDP. Guanosine 3',5'-bis(diphosphate) + H2O <=> GDP + Diphosphate (R00336, EC 3.1.7.2). Catalysed by guanosine-3',5'-bis(diphosphate) 3'-pyrophosphohydrolase: spoT6 (RMA_0753).
* dGTP <=> Deoxyguanosine. dGTP + H2O <=> Deoxyguanosine + Triphosphate (R01856, EC 3.1.5.1). Catalysed by dGTPase: dgt (RMA_0102).
* Folinic acid <=> 5,10-Methenyltetrahydrofolate. ATP + Folinic acid + H+ <=> ADP + Orthophosphate + 5,10-Methenyltetrahydrofolate (R02301, EC 6.3.3.2). Catalysed by 5-formyltetrahydrofolate cyclo-ligase: RMA_0787.
* Tetrahydrofolate <=> 10-Formyltetrahydrofolate. L-Methionyl-tRNA + 10-Formyltetrahydrofolate <=> Tetrahydrofolate + N-Formylmethionyl-tRNA (R03940, EC 2.1.2.9). Catalysed by methionyl-tRNA formyltransferase: fmt (RMA_0280).
* Adenosine <=> Adenine. Adenosine + Orthophosphate <=> Adenine + alpha-D-Ribose 1-phosphate (R01561, EC 2.4.2.1). Catalysed by purine-nucleoside/S-methyl-5'-thioadenosine phosphorylase / adenosine deaminase: RMA_0677.
* dADP <=> dAMP. ATP + dAMP <=> ADP + dADP (R01547, EC 2.7.4.3). Catalysed by adenylate kinase: adk.
* Dimethylallyl diphosphate <=> tRNA containing 6-isopentenyladenosine. Dimethylallyl diphosphate + tRNA adenine <=> Diphosphate + tRNA containing 6-isopentenyladenosine (R01122, EC 2.5.1.75). Catalysed by tRNA dimethylallyltransferase: miaA (RMA_0663).
* CTP <=> CMP. CTP + H2O <=> CMP + Diphosphate (R00515, EC 3.6.1.-). Catalysed by nucleoside triphosphate pyrophosphatase: maf (RMA_1284).
* CDP <=> CMP. ATP + CMP <=> ADP + CDP (R00512, EC 2.7.4.25). Catalysed by CMP/dCMP kinase: cmk (RMA_0758).
* dCTP <=> dUTP. dCTP + H2O <=> dUTP + Ammonia (R02325, EC 3.5.4.13). Catalysed by dCTP deaminase: dcd (RMA_0107).
* dUDP <=> dUMP. ATP + dUMP <=> ADP + dUDP (R02098, EC 2.7.4.9). Catalysed by dTMP kinase: tmk1.
* L-Serine <=> 5,10-Methylenetetrahydromethanopterin. L-Serine + 5,6,7,8-Tetrahydromethanopterin <=> 5,10-Methylenetetrahydromethanopterin + Glycine + H2O (R09099, EC 2.1.2.1). Catalysed by glycine hydroxymethyltransferase: glyA.
* Uroporphyrinogen I <=> Coproporphyrinogen I. Uroporphyrinogen I <=> Coproporphyrinogen I + 4 CO2 (R04972, EC 4.1.1.37). Catalysed by uroporphyrinogen decarboxylase: hemE.
* Heme <=> Heme O. Heme + H2O + trans,trans-Farnesyl diphosphate <=> Heme O + Diphosphate (R07411, EC 2.5.1.141). Catalysed by heme o synthase: cyoB (RMA_0485).
* Heme O <=> Heme A. Heme O + H2O + 2 Acceptor <=> Heme A + 2 Reduced acceptor (R07412, EC 1.17.99.9). Catalysed by heme a synthase: coxW (RMA_0350).
* UMP <=> UTP. UTP + H2O <=> UMP + Diphosphate (R00662, EC 3.6.1.-). Catalysed by nucleoside triphosphate pyrophosphatase: maf.
* Thiamin diphosphate <=> Thiamin triphosphate. Thiamin diphosphate + ADP <=> Thiamin triphosphate + AMP (R11319, EC 2.7.4.3). Catalysed by adenylate kinase: adk.
* Inositol 1-phosphate <=> myo-Inositol. Inositol 1-phosphate + H2O <=> myo-Inositol + Orthophosphate (R01185, EC 3.1.3.25). Catalysed by myo-inositol-1(or 4)-monophosphatase: suhB.
* 2-Polyprenyl-6-methoxyphenol <=> 2-Polyprenyl-6-methoxy-1,4-benzoquinone. 2-Polyprenyl-6-methoxyphenol + Oxygen <=> 2-Polyprenyl-6-methoxy-1,4-benzoquinone + H2O (R08773, EC 1.14.13.-). Catalysed by 2-octaprenyl-6-methoxyphenol hydroxylase: ubiH.
* 2-Polyprenyl-6-methoxy-1,4-benzoquinone <=> 2-Polyprenyl-3-methyl-6-methoxy-1,4-benzoquinone. 2-Polyprenyl-6-methoxy-1,4-benzoquinone + S-Adenosyl-L-methionine <=> 2-Polyprenyl-3-methyl-6-methoxy-1,4-benzoquinone + S-Adenosyl-L-homocysteine (R08774). Catalysed by demethylmenaquinone methyltransferase / 2-methoxy-6-polyprenyl-1,4-benzoquinol methylase: ubiE.
* 2-Polyprenyl-3-methyl-6-methoxy-1,4-benzoquinone <=> 2-Polyprenyl-3-methyl-5-hydroxy-6-methoxy-1,4-benzoquinone. 2-Polyprenyl-3-methyl-6-methoxy-1,4-benzoquinone + Reduced acceptor + Oxygen <=> 2-Polyprenyl-3-methyl-5-hydroxy-6-methoxy-1,4-benzoquinone + Acceptor + H2O (R08775, EC 1.14.13.-). Catalysed by 3-demethoxyubiquinol 3-hydroxylase: coq7.
* Links Ubiquinol and Ubiquinone. 2 Ubiquinol + Oxygen + 4 H+ <=> 2 Ubiquinone + 2 H2O + 4 H+ (R11325, EC 7.1.1.7). Catalysed by cytochrome bd ubiquinol oxidase subunit I: cydA (RMA_0296); cytochrome bd ubiquinol oxidase subunit II: cydB (RMA_0297).
* meso-2,6-Diaminoheptanedioate <=> UDP-N-acetylmuramoyl-L-alanyl-gamma-D-glutamyl-meso-2,6-diaminopimelate. ATP + UDP-N-acetylmuramoyl-L-alanyl-D-glutamate + meso-2,6-Diaminoheptanedioate <=> ADP + Orthophosphate + UDP-N-acetylmuramoyl-L-alanyl-gamma-D-glutamyl-meso-2,6-diaminopimelate (R02788, EC 6.3.2.13). Catalysed by UDP-N-acetylmuramoyl-L-alanyl-D-glutamate--2,6-diaminopimelate ligase: murE (RMA_0944).
* UDP-N-acetylmuramoyl-L-alanyl-gamma-D-glutamyl-meso-2,6-diaminopimelate <=> UDP-N-acetylmuramoyl-L-alanyl-D-glutamyl-6-carboxy-L-lysyl-D-alanyl-D-alanine. ATP + UDP-N-acetylmuramoyl-L-alanyl-gamma-D-glutamyl-meso-2,6-diaminopimelate + D-Alanyl-D-alanine <=> ADP + Orthophosphate + UDP-N-acetylmuramoyl-L-alanyl-D-glutamyl-6-carboxy-L-lysyl-D-alanyl-D-alanine (R04617, EC 6.3.2.10). Catalysed by UDP-N-acetylmuramoyl-tripeptide--D-alanyl-D-alanine ligase: murF (RMA_0943).
* UDP-N-acetylmuramoyl-L-alanyl-D-glutamyl-6-carboxy-L-lysyl-D-alanyl-D-alanine <=> Undecaprenyl-diphospho-N-acetylmuramoyl-L-alanyl-D-glutamyl-meso-2,6-diaminopimeloyl-D-alanyl-D-alanine. UDP-N-acetylmuramoyl-L-alanyl-D-glutamyl-6-carboxy-L-lysyl-D-alanyl-D-alanine + di-trans,poly-cis-Undecaprenyl phosphate <=> UMP + Undecaprenyl-diphospho-N-acetylmuramoyl-L-alanyl-D-glutamyl-meso-2,6-diaminopimeloyl-D-alanyl-D-alanine (R05630, EC 2.7.8.13). Catalysed by phospho-N-acetylmuramoyl-pentapeptide-transferase: mraY1 (RMA_0942).
* Undecaprenyl-diphospho-N-acetylmuramoyl-L-alanyl-D-glutamyl-meso-2,6-diaminopimeloyl-D-alanyl-D-alanine <=> Undecaprenyl-diphospho-N-acetylmuramoyl-(N-acetylglucosamine)-L-alanyl-D-glutamyl-meso-2,6-diaminopimeloyl-D-alanyl-D-alanine. Undecaprenyl-diphospho-N-acetylmuramoyl-L-alanyl-D-glutamyl-meso-2,6-diaminopimeloyl-D-alanyl-D-alanine + UDP-N-acetyl-alpha-D-glucosamine <=> Undecaprenyl-diphospho-N-acetylmuramoyl-(N-acetylglucosamine)-L-alanyl-D-glutamyl-meso-2,6-diaminopimeloyl-D-alanyl-D-alanine + UDP (R05032, EC 2.4.1.227). Catalysed by UDP-N-acetylglucosamine--N-acetylmuramyl-(pentapeptide) pyrophosphoryl-undecaprenol N-acetylglucosamine transferase: murG (RMA_0579).
* Cellobiose <=> D-Glucose. Cellobiose + H2O <=> 2 D-Glucose (R00306, EC 3.2.1.21). Catalysed by beta-glucosidase: RMA_1121.
* Cellodextrin <=> Cellobiose. Cellodextrin + (n-2) H2O <=> (n-2) D-Glucose + Cellobiose (R02887, EC 3.2.1.21). Catalysed by beta-glucosidase: RMA_1121.
* beta-D-Glucoside <=> D-Glucose. beta-D-Glucoside + H2O <=> D-Glucose + ROH (R03527, EC 3.2.1.21). Catalysed by beta-glucosidase: RMA_1121.
* NAD+ <=> NADP+. ATP + NAD+ <=> ADP + NADP+ (R00104, EC 2.7.1.23). Catalysed by NAD+ kinase: ppnK (RMA_0626).
* NAD+ <=> NADP+. NADPH + NAD+ + H+ <=> NADP+ + NADH + H+ (R13176, EC 7.1.1.1). Catalysed by proton-translocating NAD(P)+ transhydrogenase subunit alpha: pntA1 (RMA_1372), pntA2 (RMA_1373); proton-translocating NAD(P)+ transhydrogenase subunit beta: pntB (RMA_0112).
* dGDP <=> dGMP. ATP + dGMP <=> ADP + dGDP (R02090, EC 2.7.4.8). Catalysed by guanylate kinase: gmk.
* dCDP <=> dCMP. ATP + dCMP <=> ADP + dCDP (R01665, EC 2.7.4.25). Catalysed by CMP/dCMP kinase: cmk.
* L-Alanine <=> D-Alanine (R00401, EC 5.1.1.1). Catalysed by alanine racemase: alr (RMA_0134).
* dTTP <=> dTMP. dTTP + H2O <=> dTMP + Diphosphate (R11323, EC 3.6.1.-). Catalysed by nucleoside triphosphate pyrophosphatase: maf.
* Biotin <=> Biotinyl-5'-AMP. ATP + Biotin <=> Diphosphate + Biotinyl-5'-AMP (R01074, EC 6.3.4.15). Catalysed by BirA family transcriptional regulator, biotin operon repressor / biotin---[acetyl-CoA-carboxylase] ligase: birA (RMA_0690).
* Biotinyl-5'-AMP <=> Holo-[carboxylase]. Biotinyl-5'-AMP + Apo-[carboxylase] <=> AMP + Holo-[carboxylase] (R05145, EC 6.3.4.15). Catalysed by BirA family transcriptional regulator, biotin operon repressor / biotin---[acetyl-CoA-carboxylase] ligase: birA.
* 4a-Hydroxytetrahydrobiopterin <=> Dihydrobiopterin. 4a-Hydroxytetrahydrobiopterin <=> Dihydrobiopterin + H2O (R04734, EC 4.2.1.96). Catalysed by 4a-hydroxytetrahydrobiopterin dehydratase: RMA_0325.
* Naringenin <=> Naringenin 7-O-beta-D-glucoside. Naringenin 7-O-beta-D-glucoside + H2O <=> Naringenin + beta-D-Glucose (R13081, EC 3.2.1.21). Catalysed by beta-glucosidase: RMA_1121.
* (S)-4-Hydroxymandelonitrile <=> Dhurrin. Dhurrin + H2O <=> (S)-4-Hydroxymandelonitrile + beta-D-Glucose (R10035, EC 3.2.1.21). Catalysed by beta-glucosidase: RMA_1121.
* Reduced FMN <=> Prenylated FMNH2. Dimethylallyl phosphate + Reduced FMN <=> Prenylated FMNH2 + Orthophosphate (R11225, EC 2.5.1.129). Catalysed by flavin prenyltransferase: ubiX.
* myo-Inositol 4-phosphate <=> myo-Inositol. myo-Inositol 4-phosphate + H2O <=> myo-Inositol + Orthophosphate (R01186, EC 3.1.3.25). Catalysed by myo-inositol-1(or 4)-monophosphatase: suhB.
* 3'-Phosphoadenylyl sulfate <=> Adenylyl sulfate. 3'-Phosphoadenylyl sulfate + H2O <=> Adenylyl sulfate + Orthophosphate (R00508, EC 3.1.3.7). Catalysed by 3'(2'), 5'-bisphosphate nucleotidase: cysQ (RMA_0409).
* sn-Glycerol 3-phosphate <=> Glycerone phosphate. sn-Glycerol 3-phosphate + NAD+ <=> Glycerone phosphate + NADH + H+ (R00842, EC 1.1.1.94). Catalysed by glycerol-3-phosphate dehydrogenase (NAD(P)+): gpsA (RMA_0628).
* sn-Glycerol 3-phosphate <=> Glycerone phosphate. sn-Glycerol 3-phosphate + NADP+ <=> Glycerone phosphate + NADPH + H+ (R00844, EC 1.1.1.94). Catalysed by glycerol-3-phosphate dehydrogenase (NAD(P)+): gpsA.
* Phosphatidylethanolamine <=> Phosphatidate. Phosphatidylethanolamine + H2O <=> Ethanolamine + Phosphatidate (R02051, EC 3.1.4.4). Catalysed by phospholipase D: pldA.
* CDP-diacylglycerol <=> Phosphatidylglycerophosphate. CDP-diacylglycerol + sn-Glycerol 3-phosphate <=> CMP + Phosphatidylglycerophosphate (R01801, EC 2.7.8.5). Catalysed by CDP-diacylglycerol---glycerol-3-phosphate 3-phosphatidyltransferase: pgsA (RMA_0081).
* Phosphatidylglycerophosphate <=> Phosphatidylglycerol. Phosphatidylglycerophosphate + H2O <=> Phosphatidylglycerol + Orthophosphate (R02029, EC 3.1.3.27). Catalysed by phosphatidylglycerophosphatase A: pgpA (RMA_1185).
* Cys-Gly <=> Glycine + L-Cysteine. Cys-Gly + H2O <=> L-Cysteine + Glycine (R00899, EC 3.4.11.1). Catalysed by leucyl aminopeptidase: pepA (RMA_0192).
* Glutathione <=> R-S-Glutathione. RX + Glutathione <=> Halide + R-S-Glutathione (R03522, EC 2.5.1.18). Catalysed by glutathione S-transferase: RMA_0684.
* R-S-Cysteinylglycine <=> S-Substituted L-cysteine. R-S-Cysteinylglycine + H2O <=> S-Substituted L-cysteine + Glycine (R04951, EC 3.4.11.1). Catalysed by leucyl aminopeptidase: pepA.
* ITP <=> IDP. ATP + IDP <=> ADP + ITP (R00722, EC 2.7.4.6). Catalysed by nucleoside-diphosphate kinase: ndk.
* Acyl-[acyl-carrier protein] <=> trans-2,3-Dehydroacyl-[acyl-carrier protein]. Acyl-[acyl-carrier protein] + NADP+ <=> trans-2,3-Dehydroacyl-[acyl-carrier protein] + NADPH + H+ (R01404, EC 1.3.1.10). Catalysed by enoyl-[acyl-carrier protein] reductase I: fabI.
* 3-Oxoacyl-[acyl-carrier protein] <=> (3R)-3-Hydroxyacyl-[acyl-carrier protein]. (3R)-3-Hydroxyacyl-[acyl-carrier protein] + NADP+ <=> 3-Oxoacyl-[acyl-carrier protein] + NADPH + H+ (R02767, EC 1.1.1.100). Catalysed by 3-oxoacyl-[acyl-carrier protein] reductase: fabG.
* (3R)-3-Hydroxyacyl-[acyl-carrier protein] <=> trans-2,3-Dehydroacyl-[acyl-carrier protein]. (3R)-3-Hydroxyacyl-[acyl-carrier protein] <=> trans-2,3-Dehydroacyl-[acyl-carrier protein] + H2O (R10208, EC 4.2.1.59). Catalysed by 3-hydroxyacyl-[acyl-carrier-protein] dehydratase: fabZ.
* UDP-N-acetylmuramoyl-L-alanine <=> UDP-N-acetylmuramoyl-L-alanyl-D-glutamate. ATP + UDP-N-acetylmuramoyl-L-alanine + D-Glutamate <=> ADP + Orthophosphate + UDP-N-acetylmuramoyl-L-alanyl-D-glutamate (R02783, EC 6.3.2.9). Catalysed by UDP-N-acetylmuramoylalanine--D-glutamate ligase: murD (RMA_0577).
* UDP-N-acetylmuramoyl-L-alanyl-gamma-D-glutamyl-L-lysine <=> UDPMurNAc(oyl-L-Ala-D-gamma-Glu-L-Lys-D-Ala-D-Ala). ATP + UDP-N-acetylmuramoyl-L-alanyl-gamma-D-glutamyl-L-lysine + D-Alanyl-D-alanine <=> ADP + Orthophosphate + UDPMurNAc(oyl-L-Ala-D-gamma-Glu-L-Lys-D-Ala-D-Ala) (R04573, EC 6.3.2.10). Catalysed by UDP-N-acetylmuramoyl-tripeptide--D-alanyl-D-alanine ligase: murF.
* UDPMurNAc(oyl-L-Ala-D-gamma-Glu-L-Lys-D-Ala-D-Ala) <=> MurAc(oyl-L-Ala-D-gamma-Glu-L-Lys-D-Ala-D-Ala)-diphospho-undecaprenol. UDPMurNAc(oyl-L-Ala-D-gamma-Glu-L-Lys-D-Ala-D-Ala) + di-trans,poly-cis-Undecaprenyl phosphate <=> UMP + MurAc(oyl-L-Ala-D-gamma-Glu-L-Lys-D-Ala-D-Ala)-diphospho-undecaprenol (R05629, EC 2.7.8.13). Catalysed by phospho-N-acetylmuramoyl-pentapeptide-transferase: mraY1.
* MurAc(oyl-L-Ala-D-gamma-Glu-L-Lys-D-Ala-D-Ala)-diphospho-undecaprenol <=> Undecaprenyl-diphospho-N-acetylmuramoyl-(N-acetylglucosamine)-L-alanyl-gamma-D-glutamyl-L-lysyl-D-alanyl-D-alanine. MurAc(oyl-L-Ala-D-gamma-Glu-L-Lys-D-Ala-D-Ala)-diphospho-undecaprenol + UDP-N-acetyl-alpha-D-glucosamine <=> Undecaprenyl-diphospho-N-acetylmuramoyl-(N-acetylglucosamine)-L-alanyl-gamma-D-glutamyl-L-lysyl-D-alanyl-D-alanine + UDP (R05662, EC 2.4.1.227). Catalysed by UDP-N-acetylglucosamine--N-acetylmuramyl-(pentapeptide) pyrophosphoryl-undecaprenol N-acetylglucosamine transferase: murG.
* UDP-N-acetylmuramoyl-L-alanine <=> UDP-N-acetylmuramate. ATP + UDP-N-acetylmuramate + L-Alanine <=> ADP + Orthophosphate + UDP-N-acetylmuramoyl-L-alanine (R03193, EC 6.3.2.8). Catalysed by UDP-N-acetylmuramate--alanine ligase: murC (RMA_0339).
* D-Allose 6-phosphate <=> D-Allulose 6-phosphate (R09030, EC 5.3.1.6). Catalysed by ribose 5-phosphate isomerase B: lacA.
* Glutaminyl-tRNA <=> L-Glutamyl-tRNA(Gln). Glutaminyl-tRNA + L-Glutamate + Orthophosphate + ADP <=> L-Glutamyl-tRNA(Gln) + L-Glutamine + ATP + H2O (R03905, EC 6.3.5.7). Catalysed by aspartyl-tRNA(Asn)/glutamyl-tRNA(Gln) amidotransferase subunit A: gatA (RMA_0202); aspartyl-tRNA(Asn)/glutamyl-tRNA(Gln) amidotransferase subunit B: gatB (RMA_0201); aspartyl-tRNA(Asn)/glutamyl-tRNA(Gln) amidotransferase subunit C: gatC (RMA_0203).
* O-1-Alk-1-enyl-2-acyl-sn-glycero-3-phosphoethanolamine <=> 2-Acyl-1-(1-alkenyl)-sn-glycero-3-phosphate. O-1-Alk-1-enyl-2-acyl-sn-glycero-3-phosphoethanolamine + H2O <=> 2-Acyl-1-(1-alkenyl)-sn-glycero-3-phosphate + Ethanolamine (R07385, EC 3.1.4.4). Catalysed by phospholipase D: pldA.
* L-Selenomethionine <=> Selenomethionyl-tRNA(Met). ATP + L-Selenomethionine + tRNA(Met) <=> AMP + Diphosphate + Selenomethionyl-tRNA(Met) (R04773, EC 6.1.1.10). Catalysed by methionyl-tRNA synthetase: metG (RMA_1081).
* Linamarin <=> Acetone cyanohydrin. Linamarin + H2O <=> Acetone cyanohydrin + beta-D-Glucose (R10040, EC 3.2.1.21). Catalysed by beta-glucosidase: RMA_1121.
* (S)-2-Aminobutanoate <=> 2-Oxobutanoate. (S)-2-Aminobutanoate + 2-Oxoglutarate <=> 2-Oxobutanoate + L-Glutamate (R10991, EC 2.6.1.42). Catalysed by branched-chain amino acid aminotransferase: ilvE.
* H. pylori KDO2-lipid IVA <=> Stearoyl-KDO2-lipid IVA. Octadecanoyl-[acyl-carrier protein] + H. pylori KDO2-lipid IVA <=> Stearoyl-KDO2-lipid IVA + Acyl-carrier protein (R12193, EC 2.3.1.-). Catalysed by Kdo2-lipid IVA lauroyltransferase/acyltransferase: htrB.
* Daidzin <=> Daidzein. Daidzin + H2O <=> Daidzein + beta-D-Glucose (R13051, EC 3.2.1.21). Catalysed by beta-glucosidase: RMA_1121.
* Acyl-[acyl-carrier protein] + Malonyl-[acyl-carrier protein] <=> 3-Oxoacyl-[acyl-carrier protein] + CO2 + Acyl-carrier protein (R02768, EC 2.3.1.179). Catalysed by 3-oxoacyl-[acyl-carrier-protein] synthase II: fabF.

Other genes on the map:
* petA (RMA_0363): Ubiquinol-cytochrome c reductase, iron-sulfur subunit [K00411; EC 7.1.1.8]
* petB (RMA_0364): ubiquinol-cytochrome c reductase cytochrome b subunit [K00412]
* fbcH (RMA_0366): ubiquinol-cytochrome c reductase cytochrome c1 subunit [K00413]
* aco1 (RMA_0066): Acyl-CoA desaturase 1 [K00507; EC 1.14.19.1]
* atpB (RMA_0028): F-type H+-transporting ATPase subunit a [K02108]
* atpF (RMA_0025): F-type H+-transporting ATPase subunit b [K02109]
* atpX (RMA_0026): F-type H+-transporting ATPase subunit b [K02109]
* atpE (RMA_0027): F-type H+-transporting ATPase subunit c [K02110]
* atpA (RMA_1254): ATP synthase alpha chain [K02111; EC 7.1.2.2, 7.2.2.1]
* atpD (RMA_1252): ATP synthase beta chain [K02112; EC 7.1.2.2, 7.2.2.1]
* atpH (RMA_1255): F-type H+-transporting ATPase subunit delta [K02113]
* atpC (RMA_1251): F-type H+-transporting ATPase subunit epsilon [K02114]
* atpG (RMA_1253): F-type H+-transporting ATPase subunit gamma [K02115]
* cox11 (RMA_0418): cytochrome c oxidase assembly protein subunit 11 [K02258]
* coxA (RMA_0570): Cytochrome c oxidase polypeptide I [K02274; EC 7.1.1.9]
* coxB (RMA_0572): Cytochrome c oxidase polypeptide II [K02275; EC 7.1.1.9]
* coxC (RMA_0254): Cytochrome c oxidase subunit III [K02276; EC 7.1.1.9]
* pbpA2 (RMA_0893): Penicillin-binding protein [K03587; EC 3.4.16.4]
* mrcA (RMA_1261): Penicillin-binding protein 1A [K05366; EC 2.4.99.28, 3.4.16.4]
* pbpC (RMA_0260): Bifunctional penicillin-binding protein 1C [K05367; EC 2.4.99.28]
* pbpA1 (RMA_0891): Penicillin-binding protein [K05515; EC 3.4.16.4]
* dacF (RMA_0553): Penicillin-binding protein dacF precursor [K07258; EC 3.4.16.4]
* cycM (RMA_0345): cytochrome c [K08738]

Modules complete in this genome:
* Pyrimidine ribonucleotide biosynthesis, UMP => UDP/UTP,CDP/CTP (M00052)
* Deoxyribonucleotide biosynthesis, ADP/GDP/CDP/UDP => dATP/dGTP/dCTP/dUTP (M00053)
* NADH:quinone oxidoreductase, prokaryotes (M00144)
* Succinate dehydrogenase, prokaryotes (M00149)
* Citrate cycle, first carbon oxidation, oxaloacetate => 2-oxoglutarate (M00010)
* Citrate cycle, second carbon oxidation, 2-oxoglutarate => oxaloacetate (M00011)
* PRPP biosynthesis, ribose-5P => PRPP (M00005)
* Citrate cycle (TCA cycle, Krebs cycle) (M00009)
* Cytochrome bc1 complex respiratory unit (M00151)
* Cytochrome c oxidase, prokaryotes (M00155)
* F-type ATPase, prokaryotes and chloroplasts (M00157)
* Fatty acid biosynthesis, elongation (M00083)
* Pyruvate oxidation, pyruvate => acetyl-CoA (M00307)
* Phosphatidylethanolamine (PE) biosynthesis, PA => PS => PE (M00093)
* CAM (Crassulacean acid metabolism), light (M00169)
* Lipoic acid biosynthesis, plants and bacteria, octanoyl-ACP => dihydrolipoyl-E2/H (M00881)
* Pyrimidine deoxyribonucleotide biosynthesis, UDP => dTTP (M00938)
* PreQ1 biosynthesis, GTP => 7-Aminomethyl-7-deazaguanine (M00988)
